# Pantothenate and CoA biosynthesis - Escherichia coli O45:K1:H7 S88 (ExPEC)
KEGG pathway ecz00770
Organism: Escherichia coli O45:K1:H7 S88 (ExPEC) (Prokaryotes > Bacteria > Enterobacteria > Escherichia)
Projected from a reference pathway through KEGG orthologs, so not all of it need apply to this organism.
Class: Metabolism > Metabolism of cofactors and vitamins

[Pantothenate biosynthesis, valine/L-aspartate => pantothenate (module M00119, complete in this genome)]
1) L-Valine <=> 3-Methyl-2-oxobutanoic acid. L-Valine + 2-Oxoglutarate <=> 3-Methyl-2-oxobutanoic acid + L-Glutamate (R01214, EC 2.6.1.42). Catalysed by branched-chain amino acid aminotransferase: ilvE (ECS88_4193).
2) 3-Methyl-2-oxobutanoic acid => 2-Dehydropantoate. 5,10-Methylenetetrahydrofolate + 3-Methyl-2-oxobutanoic acid + H2O <=> Tetrahydrofolate + 2-Dehydropantoate (R01226, EC 2.1.2.11). Catalysed by 3-methyl-2-oxobutanoate hydroxymethyltransferase: panB (ECS88_0144).
3) 2-Dehydropantoate <=> (R)-Pantoate. (R)-Pantoate + NADP+ <=> 2-Dehydropantoate + NADPH + H+ (R02472, EC 1.1.1.169). Catalysed by 2-dehydropantoate 2-reductase: panE (ECS88_0421).
4) New starting compound: L-Aspartate => beta-Alanine. L-Aspartate <=> beta-Alanine + CO2 (R00489, EC 4.1.1.11). Catalysed by aspartate 1-decarboxylase: panD (ECS88_0141).
5) (R)-Pantoate + beta-Alanine => Pantothenate. ATP + (R)-Pantoate + beta-Alanine <=> AMP + Diphosphate + Pantothenate (R02473, EC 6.3.2.1). Catalysed by pantoate--beta-alanine ligase: panC (ECS88_0143).

[Coenzyme A biosynthesis, pantothenate => CoA (module M00120, complete in this genome)]
1) Pantothenate => D-4'-Phosphopantothenate. ATP + Pantothenate <=> ADP + D-4'-Phosphopantothenate (R03018, EC 2.7.1.33). Catalysed by type I pantothenate kinase: coaA (ECS88_4438).
2) D-4'-Phosphopantothenate => (R)-4'-Phosphopantothenoyl-L-cysteine. CTP + D-4'-Phosphopantothenate + L-Cysteine <=> CMP + Diphosphate + (R)-4'-Phosphopantothenoyl-L-cysteine (R04231, EC 6.3.2.5). Catalysed by phosphopantothenoylcysteine decarboxylase / phosphopantothenate---cysteine ligase: dfp (ECS88_4053).
3) (R)-4'-Phosphopantothenoyl-L-cysteine => Pantetheine 4'-phosphate. (R)-4'-Phosphopantothenoyl-L-cysteine <=> Pantetheine 4'-phosphate + CO2 (R03269, EC 4.1.1.36). Catalysed by phosphopantothenoylcysteine decarboxylase / phosphopantothenate---cysteine ligase: dfp.
4) Pantetheine 4'-phosphate <=> Dephospho-CoA. ATP + Pantetheine 4'-phosphate <=> Diphosphate + Dephospho-CoA (R03035, EC 2.7.7.3). Catalysed by pantetheine-phosphate adenylyltransferase: coaD (ECS88_4048).
5) Dephospho-CoA => CoA. ATP + Dephospho-CoA <=> ADP + CoA (R00130, EC 2.7.1.24). Catalysed by dephospho-CoA kinase: coaE (ECS88_0106).

[Further reactions]
Pantetheine 4'-phosphate <=> Dephospho-CoA. Dephospho-CoA + H2O <=> Pantetheine 4'-phosphate + AMP (R03036, EC 3.6.1.9). Catalysed by nucleoside triphosphate diphosphatase: mazG (ECS88_3049).
CoA + Apo-[acyl-carrier protein] => Acyl-carrier protein + Adenosine 3',5'-bisphosphate. CoA + Apo-[acyl-carrier protein] <=> Adenosine 3',5'-bisphosphate + Acyl-carrier protein (R01625, EC 2.7.8.7, 2.7.8.-). Catalysed by holo-[acyl-carrier protein] synthase: acpS (ECS88_2736); 4'-phosphopantetheinyl transferase: acpT (ECS88_3878).
Acyl-carrier protein => Pantetheine 4'-phosphate + Apo-[acyl-carrier protein]. Acyl-carrier protein + H2O <=> Pantetheine 4'-phosphate + Apo-[acyl-carrier protein] (R01623, EC 3.1.4.14). Catalysed by acyl carrier protein phosphodiesterase: acpH (ECS88_0399).
Pyruvate => (S)-2-Acetolactate. (S)-2-Acetolactate + CO2 <=> 2 Pyruvate (R00226, EC 2.2.1.6). Catalysed by acetolactate synthase I/II/III large subunit: ilvB (ECS88_4096), ilvG (ECS88_4191), ilvI (ECS88_0081); acetolactate synthase I/III small subunit: ilvN (ECS88_4095), ilvH (ECS88_0082); acetolactate synthase II small subunit: ilvM (ECS88_4192).
(S)-2-Acetolactate => (R)-2,3-Dihydroxy-3-methylbutanoate. (R)-2,3-Dihydroxy-3-methylbutanoate + NADP+ <=> (S)-2-Acetolactate + NADPH + H+ (R04439, EC 1.1.1.86). Catalysed by ketol-acid reductoisomerase: ilvC (ECS88_4197).
(R)-2,3-Dihydroxy-3-methylbutanoate => 3-Methyl-2-oxobutanoic acid. (R)-2,3-Dihydroxy-3-methylbutanoate <=> 3-Methyl-2-oxobutanoic acid + H2O (R04441, EC 4.2.1.9). Catalysed by dihydroxy-acid dehydratase: ilvD (ECS88_4194).
5,6-Dihydrouracil <=> Uracil. 5,6-Dihydrouracil + NAD+ <=> Uracil + NADH + H+ (R00977, EC 1.3.1.1). Catalysed by dihydropyrimidine dehydrogenase (NAD+) subunit PreT: yeiT (ECS88_2292); dihydropyrimidine dehydrogenase (NAD+) subunit PreA: yeiA (ECS88_2293).
5,6-Dihydrouracil => 3-Ureidopropionate. 5,6-Dihydrouracil + H2O <=> 3-Ureidopropionate (R02269, EC 3.5.2.2). Catalysed by dihydropyrimidinase: hyuA (ECS88_3152).
Pantetheine => Pantetheine 4'-phosphate. ATP + Pantetheine <=> ADP + Pantetheine 4'-phosphate (R02971, EC 2.7.1.33). Catalysed by type I pantothenate kinase: coaA.
N-((R)-Pantothenoyl)-L-cysteine => (R)-4'-Phosphopantothenoyl-L-cysteine. ATP + N-((R)-Pantothenoyl)-L-cysteine <=> ADP + (R)-4'-Phosphopantothenoyl-L-cysteine (R04391, EC 2.7.1.33). Catalysed by type I pantothenate kinase: coaA.

[Modules complete in this genome]
Valine/isoleucine biosynthesis, pyruvate => valine / 2-oxobutanoate => isoleucine (M00019)
Pantothenate biosynthesis, valine/L-aspartate => pantothenate (M00119)
Coenzyme A biosynthesis, pantothenate => CoA (M00120)
